1628085.168 (emmamglass/ProbioticsAndWomensHealth), a genome-scale metabolic model of Agathobaculum butyriciproducens: subsystems with one or two reactions
The model file names no subsystems; reactions are grouped by the subsystem or pathway that their identifiers have in BiGG, VMH, KEGG or MetaCyc, so a group may be only a fragment of its pathway.
Identifiers like cazo:G3A45_12595 are KEGG genes, often of other species, which seem to stand in for this genome's matching genes.

acetyl-CoA fermentation to butanoate II
1. (S)-3-Hydroxybutanoyl-CoA:NADP+ oxidoreductase, EC 1.1.1.157, 1.1.1.36
   3-Hydroxybutanoyl-CoA + NADP ⇌ NADPH + Acetoacetyl-CoA + H+  (cytosol)
   Genes: cazo:G3A45_12595

Styrene degradation
1. Acrylamidase, EC 3.5.1.4
   H2O + Acrylamide → NH3 + Acrylate  (cytosol)
   Genes: vei:Veis_0353 or pjd:Pjdr2_0528 or paee:R70331_07235 or lagg:B0E33_10030
2. rxn03798, EC 2.8.3.1
   Acetate + Lactoyl-CoA ⇌ Acetyl-CoA + L-Lactate  (cytosol)
   Genes: obj:EIO64_09510

base-degraded thiamine salvage
1. 4-amino-5-aminomethyl-2-methylpyrimidine aminohydrolase, EC 3.5.99.2
   NH3 + Toxopyrimidine → (4-amino-2-methylpyrimidin-5-yl)methanaminium + H2O + H+  (cytosol)
   Genes: bprs:CK3_22260

glycerol degradation V
1. Phosphoenolpyruvate:glycerone phosphotransferase, EC 2.7.1.121
   Phosphoenolpyruvate + Glycerone → Glycerone-phosphate + Pyruvate  (cytosol)
   Genes: plap:EAO79_14435 or amyc:CU254_31160 or ssa:SSA_0050

Biosynthesis of unsaturated fatty acids
1. rxn07573, EC 1.1.1.-
   3-Oxostearoyl-CoA + NADPH + H+ ⇌ 3-Hydroxystearoyl-CoA + NADP  (cytosol)
   Genes: ccel:CCDG5_1574 or dwd:DSCW_59070 or rbp:B6259_09270

superpathway of seleno-compound metabolism
1. O3-Acetyl-L-serine acetate-lyase (adding hydrogen sulfide), EC 2.5.1.47
   Selenide + O-Acetyl-L-serine ⇌ Selenocysteine + Acetate  (cytosol)
   Genes: pfla:Pflav_073950 or bprs:CK3_18200 or clb:Clo1100_3840

Phenylpropanoid biosynthesis
1. Beta-D-Glucosyl-2-Coumarinate Glucohydrolase, EC 3.2.1.21
   beta-D-Glucosyl-2-coumarinate + H2O ⇌ 2-Coumarinate + beta-D-Glucose  (cytosol)
   Genes: noa:BKM31_32915 or now:GBF35_11770

Aminoacyl-tRNA biosynthesis
1. Glu-Trna(Gln):L-Glutamine Amido-Ligase(Adp-Forming), EC 6.3.5.7
   Glu-tRNA(Gln) + H2O + ATP + L-Glutamine ⇌ Gln-tRNA(Gln) + ADP + Phosphate + L-Glutamate + H+  (cytosol)
   Genes: ccel:CCDG5_1158 or ccel:CCDG5_1157 or cth:Cthe_1033
2. Asp-tRNA(Asn):L-glutamine amido-ligase (ADP-forming), EC 6.3.5.6
   Asn-tRNA(Asn) + ADP + Phosphate + L-Glutamate + 2 H+ ⇌ Asp-tRNA(Asn) + H2O + ATP + L-Glutamine  (cytosol)
   Genes: ccel:CCDG5_1158 or ccel:CCDG5_1157 or cth:Cthe_1033

Biosynthesis of ansamycins
1. 1-deoxy-1-imino-D-erythrose 4-phosphate synthase, EC 2.2.1.1
   ribose-5-phosphate + Aminofructose 6-phosphate ⇌ Iminoerythrose 4-phosphate + Sedoheptulose7-phosphate  (cytosol)
   Genes: obj:EIO64_02855 or obj:EIO64_02850

molybdenum cofactor biosynthesis
1. ATP:molybdopterin adenylyltransferase, EC 2.7.7.75
   Molybdopterin + ATP ⇌ 5'-O-{[({[(5aR,8R,9aR)-2-amino-4-oxo-6-sulfanyl-7-sulfido-3,5,5a,8,9a,10-hexahydro-4H-pyrano[3,2-g]pteridin-8-yl]methoxy}phosphinato)oxy]phosphinato}adenosine + PPi  (cytosol)
   Genes: ded:DHBDCA_p1632 or toc:Toce_0276 or rpne:NCTC8284_03738
2. Adenylyl-Molybdopterin:Molybdate Molybdate Transferase (Amp-Forming), EC 2.10.1.1
   Molybdate + H+ + 5'-O-{[({[(5aR,8R,9aR)-2-amino-4-oxo-6-sulfanyl-7-sulfido-3,5,5a,8,9a,10-hexahydro-4H-pyrano[3,2-g]pteridin-8-yl]methoxy}phosphinato)oxy]phosphinato}adenosine ⇌ Mo-molybdopterin + H2O + AMP  (cytosol)
   Genes: iva:Isova_2221 or aai:AARI_04680

lactose degradation II
1. 3-Ketolactose Hydrolase, EC 3.2.1.23
   3-Ketolactose + H2O ⇌ 3-Keto-beta-D-galactose + beta-D-Glucose  (cytosol)
   Genes: lrs:PX52LOC_03356

Sphingolipid metabolism
1. R06099, EC 3.2.1.23
   LacCer + H2O ⇌ alpha-D-Galactose + Glucocerebroside  (cytosol)
   Genes: lrs:PX52LOC_03356
2. Digalactosylceramide galactohydrolase, EC 3.2.1.22
   Digalactosylceramide + H2O ⇌ Cerebroside + beta D-Galactose  (cytosol)
   Genes: bpro:PMF13cell1_01300 or css:Cst_c16870

Chloroalkane and chloroalkene degradation
1. cis-3-Chloro-2-propene-1-ol:NAD+ oxidoreductase, EC 1.1.1.1
   cis-3-Chloro-2-propene-1-ol + NAD ⇌ cis-3-Chloroallyl aldehyde + NADH + H+  (cytosol)
   Genes: rto:RTO_14110 or brm:Bmur_1381
2. Reduced Ferredoxin:Acetylene Oxidoreductase (Atp-Hydrolysing), EC 1.18.6.1
   Ethyne + H2O + ATP + H+ + Reducedferredoxin ⇌ Ethylene + ADP + Phosphate + Oxidizedferredoxin  (cytosol)
   Genes: mvn:Mevan_1152 or ceu:A7L45_06245

Naphthalene degradation
1. Alcohol:Nad+ Oxidoreductase, EC 1.1.1.1
   (2-Naphthyl)methanol + NAD ⇌ 2-Naphthaldehyde + NADH + H+  (cytosol)
   Genes: rto:RTO_14110 or brm:Bmur_1381
2. 1-Hydroxymethylnaphthalene:Nad+ Oxidoreductase, EC 1.1.1.1
   1-Naphthalenemethanol + NAD ⇌ 1-Naphthaldehyde + NADH + H+  (cytosol)
   Genes: rto:RTO_14110 or brm:Bmur_1381

Glycosphingolipid biosynthesis - ganglio series
1. N-Acetyl-D-galactosaminyl-(N-acetylneuraminyl)-D-galactosyl-D- glucosylceramide N-acetylhexosaminohydrolase, EC 3.2.1.52
   GM2 + H2O ⇌ N-Acetyl-beta-D-galactosamine + GM3  (cytosol)
   Genes: bbi:BBIF_1476 or pchi:PC41400_19405 or gym:GYMC10_3181

cyanate degradation
1. Carbonic acid hydro-lyase, EC 4.2.1.1
   H+ + H2CO3 ⇌ H2O + CO2  (cytosol)
   Genes: alg:AQULUS_11450

D-Arginine and D-ornithine metabolism
1. D-Arginine:2-oxoglutarate aminotransferase, EC 2.6.1.21
   D-Arginine + 2-Oxo acid ⇌ 2-Oxo-5-guanidinopentanoate + D-Amino acid  (cytosol)
   Genes: ctyk:CTK_C03180
2. D-Ornithine:2-oxoglutarate aminotransferase, EC 2.6.1.21
   D-Ornithine + 2-Oxo acid ⇌ 2-Oxo-5-aminovalerate + D-Amino acid  (cytosol)
   Genes: ctyk:CTK_C03180

Lysine degradation
1. D-Lysine:2-oxocarboxylate aminotransferase, EC 2.6.1.21
   D-Lysine + 2-Oxo acid ⇌ 2-Oxo-6-aminocaproate + D-Amino acid  (cytosol)
   Genes: ctyk:CTK_C03180

Taurine and hypotaurine metabolism
1. Acetyl-Coa:Phosphate Acetyltransferase, EC 2.3.1.8
   Phosphate + Acetyl-CoA ⇌ Acetylphosphate + CoA  (cytosol)
   Genes: ral:Rumal_0279
2. Acetate Kinase (Ec:2.7.2.1), EC 2.7.2.15
   ATP + Acetate ⇌ ADP + Acetylphosphate  (cytosol)
   Genes: ibu:IB211_01052c or acom:CEW83_03290

Fatty acid elongation
1. Acetyl-Coa C-Acyltransferase, Putative / 3-Ketoacyl-Coa Thiolase, Putative, EC 2.3.1.16, 2.3.1.9
   Butyryl-CoA + Acetyl-CoA ⇌ 3-Oxohexanoyl-CoA + CoA  (cytosol)
   Genes: ckl:CKL_3698

Phosphonate and phosphinate metabolism
1. acetyl-CoA:demethylphosphinothricin N-acetyltransferase, EC 2.3.1.-, 2.3.1.183
   Demethylphosphinothricin + Acetyl-CoA ⇌ N-Adpt + CoA + H+  (cytosol)
   Genes: sxi:SXIM_43020

4-hydroxyphenylacetate degradation
1. 4-Hydroxy-2-Oxo-Heptandioate Succinate Semialdehyde-Lyase (Pyruvate-Forming), EC 4.1.2.-, 4.1.2.52
   4-Hydroxy-2-ketopimelate ⇌ Pyruvate + 4-Oxobutanoate  (cytosol)
   Genes: taj:C1A40_08415 or obj:EIO64_15945

Glutathione metabolism
1. S-adenosylmethioninamine:cadaverine 3-aminopropyltransferase, EC 2.5.1.16
   Cadaverine + S-Adenosylmethioninamine ⇌ Aminopropylcadaverine + H+ + 5-Methylthioadenosine  (cytosol)
   Genes: awo:Awo_c05340

Limonene and pinene degradation
1. 4-isopropenyl-7-methyloxepan-2-one lactonohydrolase, EC 3.1.1.83
   (4S,7R)-4-Isopropenyl-7-methyl-2-oxo-oxepanone + H2O → (3S)-6-Hydroxy-3-isopropenyl-heptanoate + H+  (cytosol)
   Genes: lmoi:VV02_08280

Caprolactam degradation
1. epsilon-Caprolactone lactonohydrolase, EC 3.1.1.-, 3.1.1.17
   2-Oxepanone + H2O → 6-Hydroxyhexanoate + H+  (cytosol)
   Genes: lmoi:VV02_08280

Butirosin and neomycin biosynthesis
1. FMN reductase, EC 1.5.1.-, 1.5.1.29, 1.5.1.38
   NADPH + FMN + H+ ⇌ NADP + FMNH2  (cytosol)
   Genes: mbn:Mboo_1660

Ether lipid metabolism
1. Plasmanylcholine 2-acylhydrolase, EC 3.1.1.4
   1-Radyl-2-acyl-sn-glycero-3-phosphocholine + H2O ⇌ 1-Alkyl-sn-glycero-3-phosphocholine + Carboxylic acid + H+  (cytosol)
   Genes: lal:AT746_06250
2. Plasmenylethanolamine 2-acylhydrolase, EC 3.1.1.4
   Plasmenylethanolamine + H2O ⇌ 1-Alkenylglycerophosphoethanolamine + Carboxylic acid + H+  (cytosol)
   Genes: lal:AT746_06250

Steroid biosynthesis
1. cholesterol ester acylhydrolase, EC 3.1.1.13
   Cholesterol ester + H2O ⇌ Cholesterol + Carboxylic acid + H+  (cytosol)
   Genes: lal:AT746_06250

enterobacterial common antigen biosynthesis
1. Udp-N-Acetyl-D-Glucosamine:Undecaprenyl-Phosphate N-Acetyl-D-Glucosamine Phosphotransferase, EC 2.7.8.33
   UDP-N-acetylglucosamine + Undecaprenylphosphate ⇌ Undecaprenyl diphospho N-acetyl-glucosamine + UMP  (cytosol)
   Genes: fpla:A4U99_10285

citrate lyase activation
1. Atp:3'-Dephospho-Coa 5-Triphosphoribosyltransferase, EC 2.4.2.52, 2.7.8.25
   ATP + Dephospho-CoA ⇌ 2'-(5''-triphosphoribosyl)-3'-dephospho-CoA + Adenine  (cytosol)
   Genes: auh:AWM75_07060

Steroid degradation
1. 3-Hydroxy-9,10-Secoandrosta-1,3,5(10)-Triene-9,17-Dione,Fmnh2:Oxygen Oxidoreductase, EC 1.14.14.12
   3-HSA + O2 + FMNH2 → 3,4-Dihydroxy-9,10-secoandrosta-1,3,5(10)-triene-9,17-dione + H2O + FMN  (cytosol)
   Genes: sufl:FIL70_25165

Metabolism of xenobiotics by cytochrome P450
1. Trichloroethanol:NAD+ oxidoreductase, EC 1.1.1.1
   Chloral hydrate + NADH + H+ ⇌ Trichloroethanol + H2O + NAD  (cytosol)
   Genes: brm:Bmur_1381

Retinol metabolism
1. Retinol Dehydrogenase, EC 1.1.1.1, 1.1.1.105
   Retinol + NAD ⇌ Retinal + NADH + H+  (cytosol)
   Genes: brm:Bmur_1381

S-methyl-5'-thioadenosine degradation III
1. S-Methyl-5'-Thioadenosine Amidohydrolase, EC 3.5.4.31
   H2O + H+ + 5-Methylthioadenosine ⇌ 5'-Deoxy-5'-methylthioinosine + NH3  (cytosol)
   Genes: pseb:EOK75_01390 or ele:Elen_2226

1D-myo-inositol hexakisphosphate biosynthesis III (Spirodela polyrrhiza)
1. Myo-Inositol 1-Kinase, EC 2.7.1.64
   ATP + L-Inositol ⇌ Inositol 3-phosphate + ADP + H+  (cytosol)
   Genes: mel:Metbo_2176

Fluorobenzoate degradation
1. 5-fluoromuconolactone lactonohydrolase, EC 3.1.1.45
   5-Fluoromuconolactone + H2O ⇌ F- + 2 H+ + Maleylacetate  (cytosol)
   Genes: lgl:AO203_08880
2. 4-fluoromuconolactone lactonohydrolase, EC 3.1.1.45
   4-Fluoromuconolactone + H2O ⇌ 2 H+ + F- + Maleylacetate  (cytosol)
   Genes: lgl:AO203_08880

Toluene degradation
1. Dienelactone Hydrolase, EC 3.1.1.45
   2-Chloro-5-methyl-cis-dienelactone + H2O ⇌ 2-Chloro-5-methylmaleylacetate + H+  (cytosol)
   Genes: lgl:AO203_08880
2. Dienelactone Hydrolase, EC 3.1.1.45
   3-Chloro-2-methylmaleylacetate + H+ → 3-Chloro-2-methyldienelactone + H2O  (cytosol)
   Genes: lgl:AO203_08880

nitrogen fixation II (flavodoxin)
1. Reduced Flavodoxin:Dinitrogen Oxidoreductase (Atp-Hydrolysing), EC 1.19.6.1
   6 Reduced-flavodoxins + H2O + ATP + 7 H+ + N2 ⇌ 6 Oxidized-flavodoxins + ADP + Phosphate + 2 NH3  (cytosol)

mevalonate pathway II (archaea)
1. phosphomevalonate decarboxylase
   5-phosphomevalonate + H+ → H2O + CO2 + Isopentenyl phosphate  (cytosol)

oleoresin monoterpene volatiles biosynthesis
1. (-)-Beta-Phellandrene Synthase, EC 4.2.3.52
   Geranyldiphosphate → (-)-beta-Phellandrene + PPi + H+  (cytosol)

Monoterpenoid biosynthesis
1. Geranyl-Diphosphate Diphosphate-Lyase [Cyclizing, (-)-Endo-Fenchol-Forming], EC 4.2.3.10
   H2O + Geranyldiphosphate ⇌ Fenchyl alcohol + PPi + H+  (cytosol)

nitrogen fixation I (ferredoxin)
1. NITROGENASE-RXN, EC 1.18.6.1
   16 H2O + 16 ATP + N2 + 8 Reduced-ferredoxins ⇌ 16 ADP + 16 Phosphate + 2 NH3 + 6 H+ + H2 + 8 Oxidized-ferredoxins  (cytosol)

reductive TCA cycle I
1. 2-Oxoglutarate Ferredoxin Oxidoreductase, EC 1.2.7.3
   CoA + 2-Oxoglutarate + 2 Oxidized-ferredoxins ⇌ CO2 + H+ + Succinyl-CoA + 2 Reduced-ferredoxins  (cytosol)

nitrate reduction I (denitrification)
1. Trans-Rxn0-239.Cp
   Nitrite [extracellular] + Nitrate [extracellular] ⇌ Nitrite [cytosol] + Nitrate [cytosol]

Carbon fixation pathways in prokaryotes
1. rxn40099_c
   CoA + CO + 5-Methyltetrahydrofolate → Acetyl-CoA + H+ + Tetrahydrofolate  (cytosol)

4-aminophenol degradation
1. benzene-1,4-diol synthase, EC 3.5.4.-
   H2O + H+ + p-Aminophenol ⇌ Quinol + NH3  (cytosol)

nitrite-dependent anaerobic methane oxidation
1. R09996
   2 NO ⇌ O2 + N2  (cytosol)

L-methionine biosynthesis IV (archaea)
1. rxn41427_c, EC 2.8.1.m
   3 H+ + H2S + L-Aspartate4-semialdehyde + 2 Reduced-ferredoxins ⇌ H2O + Homocysteine + 2 Oxidized-ferredoxins  (cytosol)

L-lysine biosynthesis I
1. L-Aspartate-4-Semialdehyde Hydro-Lyase (Adding Pyruvate And Cyclizing), EC 4.2.1.52
   Pyruvate + L-Aspartate4-semialdehyde → Dihydrodipicolinate + 2 H2O + H+  (cytosol)

Bisphenol degradation
1. aryl-ester hydrolase, EC 3.1.1.-, 3.1.1.2
   H2O + 4-Hydroxyphenylacetate ⇌ Acetate + Quinol  (cytosol)

rubber biosynthesis
1. Farnesyl Diphosphate:Isopentenyl Diphosphate Farnesyl Cistransferase, EC 2.5.1.-
   Isopentenyldiphosphate + Farnesyldiphosphate → trans,trans,cis-Geranylgeranyl diphosphate + PPi + H+  (cytosol)

iron reduction and absorption
1. RXN-9458.ce
   2 Fe2+ [extracellular] ⇌ 2 Fe2+ [cytosol]

L-leucine degradation I
1. 4-Methyl-2-Oxopentanoate:Nad+ Oxidoreductase (Coa-Mehtylpropanoylating), EC 1.2.1.25
   NAD + CoA + 4MOP ⇌ Isovaleryl-CoA + NADH + CO2  (cytosol)

poly(ribitol phosphate) wall teichoic acid biosynthesis I (B. subtilis)
1. Udp-N-Acetyl-D-Mannosamine:N-Acetyl-Beta-D-Glucosaminyldiphosphoundecaprenol Beta-1,4-N-Acetylmannosaminyltransferase, EC 2.4.1.187
   Undecaprenyl diphospho N-acetyl-glucosamine + UDP-N-acetyl-D-mannosamine ⇌ N-Acetyl-beta-D-mannosaminyl-1,4-N-acetyl-D- glucosaminyldiphosphoundecaprenol + UDP  (cytosol)